Lactobacillus kimchiensis strain DSM 24716 (Tjmoutinho/Lactobacillus): Peptidoglycan biosynthesis
Organism: Companilactobacillus kimchiensis
7 reactions and 5 genes.
The model file names no subsystems; reactions are grouped by the subsystem or pathway that their identifiers have in BiGG, VMH, KEGG or MetaCyc, so a group may be only a fragment of its pathway.

reaction | equation | compartment | EC | gene rule | PMID
UDP-N-acetylmuramoyl-L-alanyl-D-glutamate:L-lysine gamma-ligase (ADP-forming) | ATP + L-Lysine + UDP-N-acetylmuramoyl-L-alanyl-D-glutamate <=> ADP + Phosphate + H+ + UDP-N-acetylmuramoyl-L-alanyl-D-glutamyl-L-lysine | cytosol | 6.3.2.7 | 993692_._3_._peg_._1366 | -
Undecaprenyl-diphosphate phosphohydrolase | H2O + Bactoprenyl diphosphate => Phosphate + 2 H+ + Undecaprenylphosphate | cytosol | 3.6.1.27 | 993692_._3_._peg_._2481 | -
UDPMurAc(oyl-L-Ala-D-gamma-Glu-L-Lys-D-Ala-D-Ala):undecaprenyl-phosphate phospho-N-acetylmuramoyl-pentapeptide-transferase | Undecaprenylphosphate + UDPMurAc(oyl-L-Ala-D-gamma-Glu-L-Lys-D-Ala-D-Ala) <=> UMP + MurAc(oyl-L-Ala-D-gamma-Glu-L-Lys-D-Ala-D-Ala)-diphospho- undecaprenol | cytosol | 2.7.8.13 | 993692_._3_._peg_._1922 | -
UDP-N-acetylmuramoyl-L-alanyl-gamma-D-glutamyl-meso-2,6-diaminopimeloyl-D-alanyl-D-alanine:undecaprenyl-phosphate phospho-N-acetylmuramoyl-pentapeptide-transferase | Undecaprenylphosphate + UDP-N-acetylmuramoyl-L-alanyl-D-glutamyl-6-carboxy-L-lysyl-D-alanyl- D-alanine <=> UMP + Undecaprenyl-diphospho-N-acetylmuramoyl-L-alanyl-D-glutamyl-meso-2-6-diaminopimeloyl-D-alanyl-D-alanine | cytosol | 2.7.8.13 | 993692_._3_._peg_._1922 | -
UDP-N-acetyl-D-glucosamine:undecaprenyl-diphospho-N-acetylmuramoyl-L-alanyl-gamma-D-glutamyl-meso-2,6-diaminopimeloyl-D-alanyl-D-alanine 4-beta-N-acetylglucosaminlytransferase | UDP-N-acetylglucosamine + Undecaprenyl-diphospho-N-acetylmuramoyl-L-alanyl-D-glutamyl-meso-2-6-diaminopimeloyl-D-alanyl-D-alanine <=> UDP + Undecaprenyl-diphospho-N-acetylmuramoyl--N-acetylglucosamine-L-ala-D-glu-meso-2-6-diaminopimeloyl-D-ala-D-ala | cytosol | 2.4.1.227 | 993692_._3_._peg_._1920 | -
UDP-N-acetyl-D-glucosamine:N-acetyl-alpha-D-muramyl(oyl-L-Ala-gamma-D-Glu-L-Lys-D-Ala-D-Ala)-diphosphoundecaprenol 4-beta-N-acetylglucosaminlytransferase | UDP-N-acetylglucosamine + MurAc(oyl-L-Ala-D-gamma-Glu-L-Lys-D-Ala-D-Ala)-diphospho- undecaprenol <=> UDP + Undecaprenyl-diphospho-N-acetylmuramoyl-(N-acetylglucosamine)-L-alanyl-gamma-D-glutamyl-L-lysyl-D-alanyl-D-alanine | cytosol | 2.4.1.227 | 993692_._3_._peg_._1920 | -
Undecaprenyl-diphospho-N-acetylmuramoyl-(N-acetylglucosamine)-L-alanyl-gamma-D-glutamyl-L-lysyl-D-alanyl-D-alanine:ammonia ligase (ADP-forming) | ATP + NH3 + Undecaprenyl-diphospho-N-acetylmuramoyl-(N-acetylglucosamine)-L-alanyl-gamma-D-glutamyl-L-lysyl-D-alanyl-D-alanine => ADP + Phosphate + H+ + Undecaprenyl-diphospho-N-acetylmuramoyl-(N-acetylglucosamine)-L-alanyl-D-isoglutaminyl-L-lysyl-D-alanyl-D-alanine | cytosol | 6.3.5.- | 993692_._3_._peg_._2371 | -